Pathway: Ribosome - Treponema pallidum subsp. pallidum Mexico A
KEGG pathway tpo03010
Organism: Treponema pallidum subsp. pallidum Mexico A (Prokaryotes > Bacteria > Spirochaetota > Treponema)
The steps and any description are KEGG's general ones. This genome's genes are matched to them by orthology.
Class: Genetic Information Processing > Translation

## Genes
TPAMA_0279: bifunctional cytidylate kinase/ribosomal protein S1 [K02945]
rpsB (TPAMA_0606): ribosomal protein S2 [K02967]
rpsC (TPAMA_0195): ribosomal protein S3 [K02982]
rpsD (TPAMA_0306): ribosomal protein S4 [K02986]
rpsE (TPAMA_0206): ribosomal protein S5 [K02988]
rpsF (TPAMA_0063): ribosomal protein S6 [K02990]
rpsG (TPAMA_0244): ribosomal protein S7 [K02992]
rpsH (TPAMA_0203): ribosomal protein S8 [K02994]
rpsI (TPAMA_1024): ribosomal protein S9 [K02996]
rpsJ (TPAMA_0188): ribosomal protein S10 [K02946]
rpsK (TPAMA_0211): ribosomal protein S11 [K02948]
rpsL (TPAMA_0243): ribosomal protein S12 [K02950]
rpsM (TPAMA_0210): ribosomal protein S13 [K02952]
rpsN (TPAMA_0202): ribosomal protein S14 [K02954]
rpsO (TPAMA_0887): ribosomal protein S15 [K02956]
rpsP (TPAMA_0905): ribosomal protein S16 [K02959]
rpsQ (TPAMA_0198): ribosomal protein S17 [K02961]
rpsR (TPAMA_0061): ribosomal protein S18 [K02963]
rpsS (TPAMA_0193): ribosomal protein S19 [K02965]
rpsT (TPAMA_0250b): ribosomal protein S20 [K02968]
rpsU (TPAMA_0758): ribosomal protein S21 [K02970]
rplA (TPAMA_0238): ribosomal protein L1 [K02863]
rplB (TPAMA_0192): ribosomal protein L2 [K02886]
rplC (TPAMA_0189): ribosomal protein L3 [K02906]
rplD (TPAMA_0190): ribosomal protein L4 [K02926]
rplE (TPAMA_0201): ribosomal protein L5 [K02931]
rplF (TPAMA_0204): putative ribosomal protein L6 [K02933]
rplL (TPAMA_0240): ribosomal protein L7/L12 [K02935]
rplI (TPAMA_0060): ribosomal protein L9 [K02939]
rplJ (TPAMA_0239): ribosomal protein L10 [K02864]
rplK (TPAMA_0237): ribosomal protein L11 [K02867]
rplM (TPAMA_1025): ribosomal protein L13 [K02871]
rplN (TPAMA_0199): ribosomal protein L14 [K02874]
rplO (TPAMA_0207): ribosomal protein L15 [K02876]
rplP (TPAMA_0196): ribosomal protein L16 [K02878]
rplQ (TPAMA_0213): ribosomal protein L17 [K02879]
rplR (TPAMA_0205): ribosomal protein L18 [K02881]
rplS (TPAMA_0909): ribosomal protein L19 [K02884]
rplT (TPAMA_0848): ribosomal protein L20 [K02887]
rplU (TPAMA_0745): ribosomal protein L21 [K02888]
rplV (TPAMA_0194): ribosomal protein L22 [K02890]
rplW (TPAMA_0191): ribosomal protein L23 [K02892]
rplX (TPAMA_0200): ribosomal protein L24 [K02895]
TPAMA_0372: ribosomal 5S rRNA E-loop binding protein Ctc/L25/TL5 [K02897]
rpmA (TPAMA_0743): ribosomal protein L27 [K02899]
rpmB (TPAMA_0362): ribosomal protein L28 [K02902]
rpmC (TPAMA_0197): putative ribosomal protein L29 [K02904]
rpmD (TPAMA_0206a): ribosomal protein L30 [K02907]
rpmE (TPAMA_0255): ribosomal protein L31 [K02909]
rpmF (TPAMA_0807): ribosomal protein L32 [K02911]
rpmG (TPAMA_0234): ribosomal protein L33 [K02913]
rpmH (TPAMA_0951): ribosomal protein L34 [K02914]
rpmI (TPAMA_0849): ribosomal protein L35 [K02916]
rrs1 (TPAMA_r0001): 16S ribosomal RNA [K01977]
rrs2 (TPAMA_r0004): 16S ribosomal RNA [K01977]
rrl1 (TPAMA_r0002): 23S ribosomal RNA [K01980]
rrl2 (TPAMA_r0005): 23S ribosomal RNA [K01980]
rrf1 (TPAMA_r0003): 5S ribosomal RNA [K01985]
rrf2 (TPAMA_r0006): 5S ribosomal RNA [K01985]
